Path2Models BMID000000141628: Glutathione metabolism
Organism: Corynebacterium diphtheriae (strain HC01)
8 reactions and 11 genes.
The model assigns no subsystems; reactions are grouped by the KEGG pathway of their KEGG reaction, so a group may be only a fragment of its pathway. Arrows are two-way because the pipeline did not curate directions.

1. 6-phospho-D-gluconate:NADP+ 2-oxidoreductase (decarboxylating) (MNXR2793_i), EC 1.1.1.-, 1.1.1.44
   CO(2) + D-ribulose 5-phosphate(2-) + NADPH <-> 6-phosphonatooxy-D-gluconate + NADP(+)  (intracellular)
   Genes: CDHC01_1141 or MetaCyc_GHQ6_1174_MONOMER

2. D-glucose-6-phosphate:NADP+ 1-oxidoreductase (MNXR2456_i), EC 1.1.1.49
   H(+) + 6-O-phosphono-D-glucono-1,5-lactone + NADPH <-> NADP(+) + beta-D-glucose 6-phosphate(2-)  (intracellular)
   Genes: CDHC01_1232 or MetaCyc_GHQ6_1266_MONOMER

3. Isocitrate:NADP+ oxidoreductase (decarboxylating) (MNXR31729_i), EC 1.1.1.42
   CO(2) + 2-oxoglutarate + NADPH <-> NADP(+) + isocitrate(3-)  (intracellular)
   Genes: CDHC01_0570

4. glutathione:NADP+ oxidoreductase (MNXR2826_i), EC 1.6.4.2, 1.8.1.7
   H(+) + glutathione disulfide(2-) + NADPH <-> NADP(+) + 2 glutathione  (intracellular)
   Genes: CDHC01_1438 or MetaCyc_GHQ6_1476_MONOMER

5. glutathione:hydrogen-peroxide oxidoreductase (MNXR2828_i), EC 1.11.1.9
   hydrogen peroxide + 2 glutathione <-> glutathione disulfide(2-) + 2 H2O  (intracellular)
   Genes: CDHC01_1839 or MetaCyc_GHQ6_1894_MONOMER

6. glutathione:lipid-hydroperoxide oxidoreductase (MNXR59453_i), EC 1.11.1.12
   lipid + glutathione disulfide(2-) + 2 H2O <-> alkyl hydroperoxide + 2 glutathione  (intracellular)
   Genes: MetaCyc_GHQ6_1894_MONOMER

7. R04951 (MNXR15854_i), EC 3.4.11.1, 3.4.11.2, 3.4.11.23, 3.4.13.-
   H2O + R-S-Cysteinylglycine <-> S-alkyl-L-cysteine + glycine  (intracellular)
   Genes: CDHC01_1732 or CDHC01_1573

8. L-cysteinylglycine dipeptidase (MNXR718_i), EC 3.4.11.1, 3.4.11.2, 3.4.11.23, 3.4.13.-, 3.4.13.18, 3.4.13.3
   H2O + L-cysteinylglycine <-> glycine + L-cysteine zwitterion  (intracellular)
   Genes: CDHC01_1732 or CDHC01_1573